Pentose phosphate pathway in Lactobacillus plantarum subsp plantarum ATCC 14917
Subsystem of AGORA2 Lactobacillus plantarum subsp plantarum ATCC 14917, a genome-scale metabolic model of Lactobacillus plantarum subsp plantarum ATCC 14917, version 2.01. It holds 22 reactions and 24 genes.
Reactions are grouped by the subsystem they have in other AGORA2 strains.

- ATP + 2-deoxy-D-ribose -> 2-deoxy-D-ribose 5-phosphate(2-) + ADP + H+ in the cytoplasm. Deoxyribokinase (EC 2.7.1.15), encoded by 525338.3.peg.1227 or 525338.3.peg.674. Rhea 30874; KEGG R02750; MetaNetX MNXR97781.
- 2-Dehydro-3-deoxy-D-gluconate 6-phosphate <-> Glyceraldehyde 3-phosphate + Pyruvate in the cytoplasm. 2-dehydro-3-deoxy-D-gluconate-6-phosphate (EC 4.1.2.14), encoded by 525338.3.1285_1.peg. MetaNetX MNXR55318.
- Glyceraldehyde 3-phosphate + Sedoheptulose 7-phosphate <-> D-Erythrose 4-phosphate + D-Fructose 6-phosphate in the cytoplasm. Transaldolase (EC 2.2.1.2), encoded by 525338.3.576_41.peg. KEGG R01827; MetaNetX MNXR104715.
- Sedoheptulose 1,7-bisphosphate <-> Dihydroxyacetone phosphate + D-Erythrose 4-phosphate in the cytoplasm. Sedoheptulose 1,7-bisphosphate D-glyceraldehyde-3-phosphate-lyase (EC 4.1.2.13), encoded by 525338.3.peg.246. MetaNetX MNXR2186.
- D-Erythrose 4-phosphate + D-xylulose 5-phosphate(2-) <-> D-Fructose 6-phosphate + Glyceraldehyde 3-phosphate in the cytoplasm. Transketolase (EC 2.2.1.1), encoded by 525338.3.1612_42.peg or 525338.3.2710_42.peg or 525338.3.575_42.peg. KEGG R01830; MetaNetX MNXR104869.
- alpha-D-Ribose 5-phosphate + D-xylulose 5-phosphate(2-) <-> Glyceraldehyde 3-phosphate + Sedoheptulose 7-phosphate in the cytoplasm. Transketolase (EC 2.2.1.1), encoded by 525338.3.1612_42.peg or 525338.3.2710_42.peg or 525338.3.575_42.peg. MetaNetX MNXR104868.
- ATP + Sedoheptulose 7-phosphate -> ADP + H+ + Sedoheptulose 1,7-bisphosphate in the cytoplasm. ATPSedoheptulose 7-phosphate 1-phosphotransferase (EC 2.7.1.11), encoded by 525338.3.peg.2192. MetaNetX MNXR4174.
- beta-D-glucose 6-phosphate + NADP+ <-> 6-phospho-D-glucono-1,5-lactone + H+ + NADPH in the cytoplasm. beta-D-Glucose-6-phosphateNADP+ 1-oxoreductase (EC 1.1.1.49), encoded by 525338.3.835_46.peg. MetaNetX MNXR2456.
- 6-phospho-D-glucono-1,5-lactone + H2O -> 6-Phospho-D-gluconate + H+ in the cytoplasm. 6-Phosphogluconolactonase (EC 3.1.1.31), encoded by 525338.3.1818_32.peg. Rhea 12559; KEGG R02035; MetaNetX MNXR102539.
- 6-Phospho-D-gluconate + NADP+ -> CO2 + NADPH + D-ribulose 5-phosphate(2-) in the cytoplasm. Phosphogluconate Dehydrogenase (EC 1.1.1.351, 1.1.1.44), encoded by 525338.3.2495_18.peg or 525338.3.894_18.peg. Rhea 10119; KEGG R01528; MetaNetX MNXR100389.
- D-ribulose 5-phosphate(2-) <-> D-xylulose 5-phosphate(2-) in the cytoplasm. Ribulose 5-Phosphate 3-Epimerase (EC 5.1.3.1), encoded by 525338.3.peg.2423. KEGG R01529; MetaNetX MNXR104083.
- phosphate + D-xylulose 5-phosphate(2-) -> Acetyl phosphate + Glyceraldehyde 3-phosphate + H2O in the cytoplasm. D-Xylulose 5-phosphate D-glyceraldehyde-3-phosphate-lyase (EC 4.1.2.22), encoded by 525338.3.peg.587 or 525338.3.peg.853. MetaNetX MNXR79509.
- alpha-D-Ribose 5-phosphate <-> D-ribulose 5-phosphate(2-) in the cytoplasm. Ribose-5-Phosphate Isomerase (EC 5.3.1.6), encoded by 525338.3.1247_39.peg or 525338.3.269_39.peg. MetaNetX MNXR104084.
- D-Glucose 6-phosphate + NADP+ -> 6-phospho-D-glucono-1,5-lactone + H+ + NADPH in the cytoplasm. glucose 6-phosphate dehydrogenase, encoded by 525338.3.835_46.peg.
- ATP + D-gluconate -> 6-Phospho-D-gluconate + ADP + H+ in the cytoplasm. gluconokinase (EC 2.7.1.12), encoded by 525338.3.peg.893. Rhea 19436; KEGG R01737; MetaNetX MNXR100390.
- beta D-glucose + NAD+ <-> Gluconolactone + H+ + NADH in the cytoplasm. beta-D-Glucose:NAD+ 1-oxoreductase (EC 1.1.1.47), encoded by 525338.3.2788_16.peg or 525338.3.2927_16.peg. MetaNetX MNXR14840.
- beta D-glucose + NADP+ <-> Gluconolactone + H+ + NADPH in the cytoplasm. beta-D-Glucose:NADP+ 1-oxoreductase (EC 1.1.1.47), encoded by 525338.3.2788_16.peg or 525338.3.2927_16.peg. MetaNetX MNXR6068.
- ATP + D-ribose -> ADP + H+ + alpha-D-Ribose 5-phosphate in the cytoplasm. Ribokinase (EC 2.7.1.15), encoded by 525338.3.peg.1227 or 525338.3.peg.674. MetaNetX MNXR103431.
- ATP + alpha-D-Ribose 5-phosphate <-> AMP + H+ + 5-Phospho-alpha-D-ribose 1-diphosphate in the cytoplasm. Phosphoribosylpyrophosphate Synthetase (EC 2.7.6.1), encoded by 525338.3.peg.1860 or 525338.3.peg.353. MetaNetX MNXR103215.
- ATP + D-ribulose -> ADP + H+ + D-ribulose 5-phosphate(2-) in the cytoplasm. D-Ribulokinase (EC 2.7.1.47), encoded by 525338.3.peg.592.
- ATP + L-Ribulose -> ADP + H+ + L-Ribulose 5-phosphate in the cytoplasm. L-ribulokinase (L-ribulose) (EC 2.7.1.16), encoded by 525338.3.peg.592. MetaNetX MNXR5448.
- ATP + D-xylulose -> ADP + H+ + D-xylulose 5-phosphate(2-) in the cytoplasm. Xylulokinase (EC 2.7.1.17), no gene assigned. KEGG R01639; MetaNetX MNXR105255.

Genes: 525338.3.peg.1227, 525338.3.peg.674, 525338.3.1285_1.peg, 525338.3.peg.246, 525338.3.835_46.peg, 525338.3.2495_18.peg, 525338.3.894_18.peg, 525338.3.peg.893, 525338.3.2788_16.peg, 525338.3.2927_16.peg, 525338.3.peg.2192, 525338.3.1818_32.peg, 525338.3.peg.1860, 525338.3.peg.353, 525338.3.peg.592, 525338.3.peg.2423, 525338.3.1247_39.peg, 525338.3.269_39.peg, 525338.3.576_41.peg, 525338.3.1612_42.peg, 525338.3.2710_42.peg, 525338.3.575_42.peg, 525338.3.peg.587, 525338.3.peg.853